Glycine, serine and threonine metabolism in Lancefieldella parvula DSM 20469
Subsystem of KBase model GCF_000024225.1, a genome-scale metabolic model of Lancefieldella parvula DSM 20469. It holds 11 reactions and 7 genes.
The model file names no subsystems; reactions are grouped by the subsystem or pathway that their identifiers have in BiGG, VMH, KEGG or MetaCyc, so a group may be only a fragment of its pathway.

reaction | equation | compartment | EC | gene rule | PMID
ATP:L-aspartate 4-phosphotransferase | ATP + L-Aspartate ⇌ ADP + 4-Phospho-L-aspartate | cytosol | 2.7.2.4 | APAR_RS02790 | -
L-Aspartate-4-semialdehyde:NADP+ oxidoreductase (phosphorylating) | NADPH + H+ + 4-Phospho-L-aspartate → NADP + Phosphate + L-Aspartate4-semialdehyde | cytosol | 1.2.1.11 | APAR_RS02795 | -
L-Homoserine:NAD+ oxidoreductase | NAD + L-Homoserine ⇌ NADH + H+ + L-Aspartate4-semialdehyde | cytosol | 1.1.1.3 | APAR_RS02785 | -
L-Homoserine:NADP+ oxidoreductase | NADP + L-Homoserine ⇌ NADPH + H+ + L-Aspartate4-semialdehyde | cytosol | 1.1.1.3 | APAR_RS02785 | -
ATP:L-homoserine O-phosphotransferase | ATP + L-Homoserine ⇌ ADP + H+ + O-Phospho-L-homoserine | cytosol | 2.7.1.39 | thrB [APAR_RS02775] | -
O-phospho-L-homoserine phosphate-lyase (adding water;L-threonine-forming) | H2O + O-Phospho-L-homoserine → Phosphate + L-Threonine | cytosol | 4.2.3.1, 4.2.99.2 | thrC [APAR_RS02780] | -
L-threonine ammonia-lyase (2-oxobutanoate-forming) | L-Threonine → NH3 + 2-Oxobutyrate | cytosol | 4.3.1.19 | - | -
O-phospho-L-serine phosphohydrolase | H2O + phosphoserine → Phosphate + L-Serine | cytosol | 3.1.3.3 | APAR_RS00625 | -
L-serine ammonia-lyase | L-Serine ⇌ NH3 + Pyruvate | cytosol | 4.2.1.13, 4.3.1.17, 4.3.1.19 | sdaAA [APAR_RS02590] | -
L-serine hydro-lyase [adding 1-C-(indol-3-yl)glycerol 3-phosphate; L-tryptophan and glyceraldehyde-3-phosphate-forming] | L-Serine + Indoleglycerol phosphate → H2O + L-Tryptophan + Glyceraldehyde3-phosphate | cytosol | 4.2.1.20 | - | -
Succinyl-CoA:glycine C-succinyl-transferase(decarboxylating) | Glycine + H+ + Succinyl-CoA → CoA + CO2 + 5-Aminolevulinate | cytosol | 2.3.1.37 | - | -

Genes: sdaAA, APAR_RS02790, APAR_RS02785, APAR_RS02795, thrB, APAR_RS00625, thrC